One subsystem of blankName (saracardoso/Metabolic_Models), a genome-scale metabolic model of Homo sapiens: 10 reactions and 3 genes.

1. 3- (4-Hydroxyphenyl-)Lactate Formation
   4-hydroxyphenylpyruvate + H+ + NADH → NAD+ + 4-hydroxyphenyllactate  (mitochondria)
   Evidence: PMID 11583838, 12232327 Closed in the default model.

2. 4-Hydroxycinnamate Formation
   4-hydroxyphenyllactate → H2O + 4-coumarate  (mitochondria)
   Evidence: PMID 11583838, 12232327 Closed in the default model.

3. P-Coumaroyl Coenzyme A Formation, EC 6.2.1.12
   ATP + CoA + 4-coumarate → AMP + PPi + 4-coumaroyl-CoA  (mitochondria)
   Evidence: PMID 11583838, 12232327 Closed in the default model.

4. 4-Hydroxybenzoyl Coenzyme A Formation
   CoA + H2O + NAD+ + 4-coumaroyl-CoA → acetyl-CoA + H+ + NADH + 4-hydroxybenzoyl-CoA  (mitochondria)
   Evidence: PMID 11583838, 12232327 Closed in the default model.

5. 4-Hydroxybenzoate Formation
   H2O + 4-hydroxybenzoyl-CoA → 4-hydroxybenzoate + CoA + H+  (mitochondria)
   Evidence: PMID 11583838, 12232327 Closed in the default model.

6. Hydroxylation of 3-Decaprenyl-4-Hydroxybenzoate (NADH)
   3-decaprenyl-4-hydroxybenzoate + H+ + NADH + O2 → 3,4-dihydroxy-5-all-trans-decaprenylbenzoate + H2O + NAD+  (mitochondria)
   Evidence: PMID 11051212

7. Ubiquinone Biosynthesis Monooxgenase Coq6
   2-methoxy-6-(all-trans-decaprenyl)phenol + O2 → H2O + 2-Decaprenyl-6-Methoxy-1,4-Benzoquinone  (mitochondria)
   Genes: COQ6
   Evidence: PMID 11051212, 1965190, 7380842

8. Ubiquinone Biosynthesis Methyltransferase Coq5
   SAM + 2-Decaprenyl-6-Methoxy-1,4-Benzoquinone → H+ + SAH + 2-Decaprenyl-6-Methoxy-3-Methyl-1,4-Benzoquinone  (mitochondria)
   Evidence: PMID 10777520, 1965190, 7380842

9. Ubiquinone Biosynthesis Coq7, EC 3.1.1.1
   H+ + NADPH + O2 + 2-Decaprenyl-6-Methoxy-3-Methyl-1,4-Benzoquinone → H2O + NADP+ + 2-Decaprenyl-5-Hydroxy-6-Methoxy-3-Methyl-1,4-Benzoquinone  (mitochondria)
   Genes: COQ7
   Evidence: PMID 11051212, 1965190, 7380842

10. Methyltransferase Coq3
   SAM + 2-Decaprenyl-5-Hydroxy-6-Methoxy-3-Methyl-1,4-Benzoquinone → H+ + SAH + ubiquinone  (mitochondria)
   Genes: COQ3
   Evidence: PMID 10777520, 11051212, 1965190, 7380842

Genes: COQ3, COQ6, COQ7

Subsystem: Ubiquinone synthesis